Croceibacter_0 (cgj-tang/MAMBO_MCMC_run): One carbon pool by folate
Organism: an organism or community that the file does not name
6 reactions and 3 genes.
The model file names no subsystems; reactions are grouped by the subsystem or pathway that their identifiers have in BiGG, VMH, KEGG or MetaCyc, so a group may be only a fragment of its pathway.

- NADP + 5-10-Methylenetetrahydrofolate <=> NADPH + 5-10-Methenyltetrahydrofolate in the cytosol_0. 5,10-methylenetetrahydrofolate:NADP+ oxidoreductase (EC 1.5.1.5), encoded by (kb|g.381.peg.258) and (kb|g.381.peg.258).
- H2O + 5-10-Methenyltetrahydrofolate <=> H+ + 10-Formyltetrahydrofolate in the cytosol_0. 5,10-Methenyltetrahydrofolate 5-hydrolase(decyclizing) (EC 3.5.4.9), encoded by (kb|g.381.peg.258) and (kb|g.381.peg.258).
- ATP + 5-Formyltetrahydrofolate => ADP + Phosphate + 5-10-Methenyltetrahydrofolate in the cytosol_0. 5-Formyltetrahydrofolate cyclo-ligase (ADP-forming) (EC 6.3.3.2), encoded by kb|g.381.peg.2228.
- NADP + Tetrahydrofolate <=> NADPH + H+ + Dihydrofolate in the cytosol_0. 5,6,7,8-Tetrahydrofolate:NADP+ oxidoreductase (EC 1.5.1.3), encoded by kb|g.381.peg.1735.
- NADP + Dihydrofolate <=> NADPH + H+ + Folate in the cytosol_0. Dihydrofolate:NADP+ oxidoreductase (EC 1.5.1.3), encoded by kb|g.381.peg.1735.
- NADH + H+ + 5-10-Methylenetetrahydrofolate => NAD + 5-Methyltetrahydrofolate in the cytosol_0. 5-methyltetrahydrofolate:NAD+ oxidoreductase (EC 1.5.1.20), encoded by unknown gene.